genome-scale metabolic model for Pseudomonas aeruginosa PAO1 (medeirosfilho1/Integration-paeruginosa): Butanoate metabolism
Organism: Pseudomonas aeruginosa PAO1
6 reactions and 5 genes.

1. Butanoyl-CoA:NAD+ 2-oxidoreductase, EC 1.3.1.44, 1.3.8.1
   NADH + H+ + Crotonyl-CoA <=> NAD + Butyryl-CoA  (cytosol)
   Genes: PA2950
   Note: PROTEIN_ASSOCIATION: PA2950
PROTEIN_CLASS: 1.3.1.44
SOURCE: iMO1056|Opt208964
DGR: 16.55
DGR_ERROR: 1.19
KEGG: R01171
METACYC: RXN-12558.c
BIGG: ACOAD1
IMO1056: ACOAD1
KEGG_PATHWAY: Butanoate metabolism
METACYC_PATHWAY: Energy-Metabolism|Fermentation|PWY-6863|PWY-6883|PWY-6886
MODELSEED_PATHWAY: Scenario:Acetyl-CoA fermentation to Butyrate/ButanoylCoA to Butanoate;Scenario:Acetyl-CoA fermentation to Butyrate/CrotonoylCoA to ButanoylCoA;Scenario:Acetyl-CoA fermentation to Butyrate/AcetylCoA to CrotonoylCoA
REFERENCES: null

2. (R)-3-Hydroxybutanoate:NAD+ oxidoreductase, EC 1.1.1.30
   NAD + (R)-3-Hydroxybutanoate <=> NADH + H+ + Acetoacetate  (cytosol)
   Genes: bdhA
   Note: PROTEIN_ASSOCIATION: BdhA
PROTEIN_CLASS: 1.1.1.30
SOURCE: iMO1056|Opt208964
DGR: 3.76
DGR_ERROR: 1.08
KEGG: R01361
METACYC: 3-HYDROXYBUTYRATE-DEHYDROGENASE-RXN.c
BIGG: 3HBUTDH|BDH
IMO1056: 3HBUTDH
KEGG_PATHWAY: Synthesis and degradation of ketone bodies|Butanoate metabolism
METACYC_PATHWAY: Energy-Metabolism|OTHER-ENERGY|PWY66-367|PWY66-368
MODELSEED_PATHWAY: Scenario:Polyhydroxybutyrate metabolism/S 3 HydroxybutanoylCoA to R 3 HydroxybutanoylCoA;Scenario:Polyhydroxybutyrate metabolism/Acetoacetate to R 3 HydroxybutanoylCoA;Scenario:Polyhydroxybutyrate metabolism/Polyhydroxybutyrate polymeriza

3. (R,R)-Butane-2,3-diol:NAD+ oxidoreductase, EC 1.1.1.4
   NAD + BDOH <=> NADH + H+ + ACTN  (cytosol)
   Genes: PA4153
   Note: PROTEIN_ASSOCIATION: PA4153
PROTEIN_CLASS: 1.1.1.76
SOURCE: iMO1056|Opt208964
DGR: 3.76
DGR_ERROR: 1.08
KEGG: R02946
METACYC: RR-BUTANEDIOL-DEHYDROGENASE-RXN.c
BIGG: BTDD-RR
IMO1056: BTDD-RR
KEGG_PATHWAY: Butanoate metabolism
METACYC_PATHWAY: 2-3-Butanediol-Degradation|Alcohol-Degradation|Butanediol-Biosynthesis|Degradation|Energy-Metabolism|Fermentation|P125-PWY|PWY-5951|PWY-6396|PWY3O-246
MODELSEED_PATHWAY: Scenario:Acetoin, butanediol metabolism/Pyruvate to Butane23diol
REFERENCES: null

4. (R)-Acetoin racemase, EC 5.1.2.4
   ACTN <=> (S)-Acetoin  (cytosol)
   Note: PROTEIN_ASSOCIATION: null
PROTEIN_CLASS: 5.1.2.4
SOURCE: Curation
DGR: 0
DGR_ERROR: 2
KEGG: R02949
METACYC: ACETOIN-RACEMASE-RXN.c
BIGG: null
IMO1056: null
KEGG_PATHWAY: null
METACYC_PATHWAY: null
MODELSEED_PATHWAY: Scenario:Acetoin, butanediol metabolism/Pyruvate to Butane23diol
REFERENCES: null

5. (S,S)-Butane-2,3-diol:NAD+ oxidoreductase
   NAD + (S,S)-2,3-Butanediol <=> NADH + H+ + (S)-Acetoin  (cytosol)
   Genes: PA4153
   Note: PROTEIN_ASSOCIATION: PA4153
PROTEIN_CLASS: 1.1.1.76
SOURCE: Opt208964
DGR: 3.76
DGR_ERROR: 1.07969
KEGG: R03707
METACYC: null
BIGG: null
IMO1056: null
KEGG_PATHWAY: null
METACYC_PATHWAY: null
MODELSEED_PATHWAY: Scenario:Acetoin, butanediol metabolism/Pyruvate to Butane23diol
REFERENCES: null

6. poly(3-hydroxyalkanoic acid) synthase
   2 (S)-Hydroxydecanoyl-CoA => CoA + beta-hydroxydecanoyl-beta-hydroxydecanoyl-S-CoA  (cytosol)
   Genes: (phaC1) or (phaC2)
   Note: PROTEIN_ASSOCIATION: PhaC1 or PhaC2
PROTEIN_CLASS: 2.3.1.-
SOURCE: iMO1056
DGR: null
DGR_ERROR: 2
KEGG: null
METACYC: null
BIGG: null
IMO1056: PHAC
KEGG_PATHWAY: null
METACYC_PATHWAY: null
MODELSEED_PATHWAY: null
REFERENCES: null

Genes: PA2950, bdhA, PA4153, phaC1, phaC2